Valine, leucine and isoleucine degradation in Parabacteroides sp. CAG:409 (metagenomic species pangenome msp_0143)
Subsystem of Gut microbiome atlas model msp_0143, a genome-scale metabolic model of Parabacteroides sp. CAG:409 (metagenomic species pangenome msp_0143). It holds 9 reactions.
The model file names no subsystems; reactions are grouped by the subsystem or pathway that their identifiers have in BiGG, VMH, KEGG or MetaCyc, so a group may be only a fragment of its pathway.

1. (R)-2-Methyl-3-oxopropanoyl-CoA CoA-carbonylmutase (rxn00602), EC 5.4.99.2
   L-methylmalonyl-CoA ⇌ Succinyl-CoA  (cytosol)

2. L-Leucine:2-oxoglutarate aminotransferase (rxn00806), EC 2.6.1.42, 2.6.1.6, 2.6.1.67
   2-Oxoglutarate + L-Leucine ⇌ L-Glutamate + 4MOP  (cytosol)

3. L-Valine:2-oxoglutarate aminotransferase (rxn00903), EC 2.6.1.42, 2.6.1.6
   2-Oxoglutarate + L-Valine ⇌ L-Glutamate + 3-Methyl-2-oxobutanoate  (cytosol)

4. L-Isoleucine:2-oxoglutarate aminotransferase (rxn01575), EC 2.6.1.42
   2-Oxoglutarate + L-Isoleucine ⇌ L-Glutamate + 3MOP  (cytosol)

5. Propanoyl-CoA:carbon-dioxide ligase (ADP-forming) (rxn01355), EC 6.4.1.3
   ATP + Propionyl-CoA + H2CO3 → ADP + Phosphate + H+ + D-methylmalonyl-CoA  (cytosol)

6. (R)-2-Methyl-3-oxopropanoyl-CoA 2-epimerase (rxn01996), EC 5.1.99.1
   L-methylmalonyl-CoA ⇌ D-methylmalonyl-CoA  (cytosol)

7. (S)-Methylmalonate semialdehyde:NAD+ oxidoreductase (rxn02729), EC 1.2.1.3
   H2O + NAD + 3-Oxo-2-methylpropanoate → NADH + 2 H+ + Methylmalonate  (cytosol)

8. 3-Methylbutanoyl-CoA:(acceptor) 2,3-oxidoreductase (rxn02866), EC 1.3.99.3, 1.3.99.10
   FADH2 + Dimethylacryloyl-CoA → FAD + Isovaleryl-CoA  (cytosol)

9. 3-Methylcrotonoyl-CoA:carbon-dioxide ligase (ADP-forming) (rxn02889), EC 6.4.1.4
   ATP + H2CO3 + Dimethylacryloyl-CoA ⇌ ADP + Phosphate + H+ + 3-Methylglutaconyl-CoA  (cytosol)